Pentose and glucuronate interconversions in an organism or community that the file does not name
Subsystem of P1_F2 (Mvgnu/glyclact), a genome-scale metabolic model of an organism or community that the file does not name. It holds 3 reactions and 2 genes.
The model file names no subsystems; reactions are grouped by the subsystem or pathway that their identifiers have in BiGG, VMH, KEGG or MetaCyc, so a group may be only a fragment of its pathway.

- L-Arabinose + H+ + NADPH => L Arabinitol + NADP+ in the cytosol. Arabinose reductase (EC 1.1.1.2, 1.1.1.21), encoded by HKFHAEKI_03422. MetaNetX MNXR95911.
- H+ [extracellular space] + Ribitol [extracellular space] => H+ [cytosol] + Ribitol [cytosol]. Ribitol transport in via proton symporter, no gene assigned. MetaNetX MNXR104121.
- NAD+ + Ribitol <=> H+ + NADH + D-Ribulose in the cytosol. Ribitol dehydrogenase (EC 1.1.1.56), encoded by HKFHAEKI_04570. Rhea 20053, 20054; KEGG R01895; MetaNetX MNXR103437.

Genes: HKFHAEKI_03422, HKFHAEKI_04570